Pathway: Biosynthesis of amino acids - Cupriavidus sp. EM10
KEGG pathway cupe01230
Organism: Cupriavidus sp. EM10 (Prokaryotes > Bacteria > Betaproteobacteria > Cupriavidus)
Genes are placed on KEGG's reference pathway by orthology. The organism may not use every step.
Only part of this genome's gene assignments is listed here.
Class: Pathway map

This map presents a modular architecture of the biosynthesis pathways of twenty amino acids, which may be viewed as consisting of the core part and its extensions. The core part is the KEGG module for conversion of three-carbon compounds from glyceraldehyde-3P to pyruvate, together with the pathways around serine and glycine. This KEGG module is the most conserved one in the KEGG MODULE database and is found in almost all the completely sequenced genomes. The extensions are the pathways containing the reaction modules RM001, RM033, RM032, and RM002 for biosynthesis of branched-chain amino acids (left) and basic amino acids (bottom), and the pathways for biosynthesis of histidine and aromatic amino acids (top right). It is interesting to note that the so-called essential amino acids that cannot be synthesized in human and other organisms generally appear in these extensions. Furthermore, the bottom extension of basic amino acids appears to be most divergent containing multiple pathways for lysine biosynthesis and multiple gene sets for arginine biosynthesis.

Valine/isoleucine biosynthesis, pyruvate => valine / 2-oxobutanoate => isoleucine (module M00019, complete in this genome):
(1) Pyruvate => (S)-2-Acetolactate. (S)-2-Acetolactate + CO2 <=> 2 Pyruvate (R00226, EC 2.2.1.6). Catalysed by acetolactate synthase I/II/III large subunit: KLP38_20845; acetolactate synthase I/III small subunit: ilvN (KLP38_04345).
(2) (S)-2-Acetolactate <=> 3-Hydroxy-3-methyl-2-oxobutanoic acid (R05071, EC 1.1.1.86). Catalysed by ketol-acid reductoisomerase: ilvC (KLP38_04350).
(3) 3-Hydroxy-3-methyl-2-oxobutanoic acid => (R)-2,3-Dihydroxy-3-methylbutanoate. (R)-2,3-Dihydroxy-3-methylbutanoate + NADP+ <=> 3-Hydroxy-3-methyl-2-oxobutanoic acid + NADPH + H+ (R04440, EC 1.1.1.86). Catalysed by ketol-acid reductoisomerase: ilvC.
  Alternative to steps 2-3: (S)-2-Acetolactate => (R)-2,3-Dihydroxy-3-methylbutanoate. (R)-2,3-Dihydroxy-3-methylbutanoate + NADP+ <=> (S)-2-Acetolactate + NADPH + H+ (R04439, EC 1.1.1.86). Catalysed by ketol-acid reductoisomerase: ilvC.
(4) (R)-2,3-Dihydroxy-3-methylbutanoate => 3-Methyl-2-oxobutanoic acid. (R)-2,3-Dihydroxy-3-methylbutanoate <=> 3-Methyl-2-oxobutanoic acid + H2O (R04441, EC 4.2.1.9). Catalysed by dihydroxy-acid dehydratase: ilvD (KLP38_25890).
(5) 3-Methyl-2-oxobutanoic acid <=> L-Valine. Reaction R01214.
(6) New starting compound: 2-Oxobutanoate => (S)-2-Aceto-2-hydroxybutanoate. Pyruvate + 2-Oxobutanoate <=> (S)-2-Aceto-2-hydroxybutanoate + CO2 (R08648, EC 2.2.1.6). Catalysed by acetolactate synthase I/II/III large subunit: KLP38_20845; acetolactate synthase I/III small subunit: ilvN.
(7) (S)-2-Aceto-2-hydroxybutanoate <=> (R)-3-Hydroxy-3-methyl-2-oxopentanoate (R05069, EC 1.1.1.86). Catalysed by ketol-acid reductoisomerase: ilvC.
(8) (R)-3-Hydroxy-3-methyl-2-oxopentanoate => (R)-2,3-Dihydroxy-3-methylpentanoate. (R)-2,3-Dihydroxy-3-methylpentanoate + NADP+ <=> (R)-3-Hydroxy-3-methyl-2-oxopentanoate + NADPH + H+ (R05068, EC 1.1.1.86). Catalysed by ketol-acid reductoisomerase: ilvC.
(9) (R)-2,3-Dihydroxy-3-methylpentanoate => (S)-3-Methyl-2-oxopentanoic acid. (R)-2,3-Dihydroxy-3-methylpentanoate <=> (S)-3-Methyl-2-oxopentanoic acid + H2O (R05070, EC 4.2.1.9). Catalysed by dihydroxy-acid dehydratase: ilvD.
(10) (S)-3-Methyl-2-oxopentanoic acid <=> L-Isoleucine. Reaction R02199.

Histidine biosynthesis, PRPP => histidine (module M00026, complete in this genome):
(1) 5-Phospho-alpha-D-ribose 1-diphosphate => 1-(5-Phospho-D-ribosyl)-ATP. 1-(5-Phospho-D-ribosyl)-ATP + Diphosphate <=> ATP + 5-Phospho-alpha-D-ribose 1-diphosphate (R01071, EC 2.4.2.17). Catalysed by ATP phosphoribosyltransferase: KLP38_15380.
(2) 1-(5-Phospho-D-ribosyl)-ATP => Phosphoribosyl-AMP. Reaction R04035.
(3) Phosphoribosyl-AMP => 5-(5-Phospho-D-ribosylaminoformimino)-1-(5-phosphoribosyl)-imidazole-4-carboxamide. Phosphoribosyl-AMP + H2O <=> 5-(5-Phospho-D-ribosylaminoformimino)-1-(5-phosphoribosyl)-imidazole-4-carboxamide (R04037, EC 3.5.4.19). Catalysed by phosphoribosyl-AMP cyclohydrolase: hisI (KLP38_15340).
(4) 5-(5-Phospho-D-ribosylaminoformimino)-1-(5-phosphoribosyl)-imidazole-4-carboxamide <=> N-(5'-Phospho-D-1'-ribulosylformimino)-5-amino-1-(5''-phospho-D-ribosyl)-4-imidazolecarboxamide (R04640, EC 5.3.1.16). Catalysed by phosphoribosylformimino-5-aminoimidazole carboxamide ribotide isomerase: hisA (KLP38_15350).
(5) N-(5'-Phospho-D-1'-ribulosylformimino)-5-amino-1-(5''-phospho-D-ribosyl)-4-imidazolecarboxamide => D-erythro-1-(Imidazol-4-yl)glycerol 3-phosphate. N-(5'-Phospho-D-1'-ribulosylformimino)-5-amino-1-(5''-phospho-D-ribosyl)-4-imidazolecarboxamide + L-Glutamine <=> D-erythro-1-(Imidazol-4-yl)glycerol 3-phosphate + 1-(5'-Phosphoribosyl)-5-amino-4-imidazolecarboxamide + L-Glutamate (R04558, EC 4.3.2.10). Catalysed by imidazole glycerol-phosphate synthase subunit HisF: hisF (KLP38_15345); imidazole glycerol-phosphate synthase subunit HisH: hisH (KLP38_15355).
(6) D-erythro-1-(Imidazol-4-yl)glycerol 3-phosphate => 3-(Imidazol-4-yl)-2-oxopropyl phosphate. D-erythro-1-(Imidazol-4-yl)glycerol 3-phosphate <=> 3-(Imidazol-4-yl)-2-oxopropyl phosphate + H2O (R03457, EC 4.2.1.19). Catalysed by imidazoleglycerol-phosphate dehydratase: hisB (KLP38_15365).
(7) 3-(Imidazol-4-yl)-2-oxopropyl phosphate => L-Histidinol phosphate. Reaction R03243.
(8) L-Histidinol phosphate => L-Histidinol. Reaction R03013.
(9) L-Histidinol => L-Histidinal. L-Histidinol + NAD+ <=> L-Histidinal + NADH + H+ (R03012, EC 1.1.1.23). Catalysed by histidinol dehydrogenase: hisD (KLP38_15375).
(10) L-Histidinal => L-Histidine. L-Histidinal + H2O + NAD+ <=> L-Histidine + NADH + H+ (R01163, EC 1.1.1.23). Catalysed by histidinol dehydrogenase: hisD.

Glycolysis, core module involving three-carbon compounds (module M00002, complete in this genome):
(1) Glycerone phosphate <=> D-Glyceraldehyde 3-phosphate. D-Glyceraldehyde 3-phosphate <=> Glycerone phosphate (R01015, EC 5.3.1.1). Catalysed by triosephosphate isomerase (TIM): tpiA (KLP38_04400).
(2) D-Glyceraldehyde 3-phosphate <=> 3-Phospho-D-glyceroyl phosphate. D-Glyceraldehyde 3-phosphate + Orthophosphate + NAD+ <=> 3-Phospho-D-glyceroyl phosphate + NADH + H+ (R01061, EC 1.2.1.12). Catalysed by glyceraldehyde 3-phosphate dehydrogenase (phosphorylating): gap (KLP38_14290).
(3) 3-Phospho-D-glyceroyl phosphate <=> 3-Phospho-D-glycerate. Reaction R01512.
(4) 3-Phospho-D-glycerate <=> 2-Phospho-D-glycerate. 2-Phospho-D-glycerate <=> 3-Phospho-D-glycerate (R01518, EC 5.4.2.11). Catalysed by 2,3-bisphosphoglycerate-dependent phosphoglycerate mutase: gpmA (KLP38_01355).
(5) 2-Phospho-D-glycerate <=> Phosphoenolpyruvate. 2-Phospho-D-glycerate <=> Phosphoenolpyruvate + H2O (R00658, EC 4.2.1.11). Catalysed by enolase 1/2/3: eno (KLP38_05065), eno (KLP38_28670).
(6) Phosphoenolpyruvate => Pyruvate. ATP + Pyruvate <=> ADP + Phosphoenolpyruvate (R00200, EC 2.7.1.40). Catalysed by pyruvate kinase: pyk (KLP38_02535), pyk (KLP38_16290).

Pentose phosphate pathway, non-oxidative phase, fructose-6P => ribose-5P (module M00007, complete in this genome):
(1) D-Fructose 6-phosphate + D-Glyceraldehyde 3-phosphate <=> D-Erythrose 4-phosphate + D-Xylulose 5-phosphate (R01067, EC 2.2.1.1). Catalysed by transketolase: tkt (KLP38_14295).
(2) D-Erythrose 4-phosphate + D-Fructose 6-phosphate <=> Sedoheptulose 7-phosphate + D-Glyceraldehyde 3-phosphate. Sedoheptulose 7-phosphate + D-Glyceraldehyde 3-phosphate <=> D-Erythrose 4-phosphate + D-Fructose 6-phosphate (R08575, EC 2.2.1.2). Catalysed by transaldolase: tal (KLP38_10140).
(3) Sedoheptulose 7-phosphate + D-Glyceraldehyde 3-phosphate <=> D-Ribose 5-phosphate + D-Xylulose 5-phosphate (R01641, EC 2.2.1.1). Catalysed by transketolase: tkt.
(4) D-Xylulose 5-phosphate <=> D-Ribulose 5-phosphate. D-Ribulose 5-phosphate <=> D-Xylulose 5-phosphate (R01529, EC 5.1.3.1). Catalysed by ribulose-phosphate 3-epimerase: rpe (KLP38_14995).
(5) D-Ribulose 5-phosphate <=> D-Ribose 5-phosphate. D-Ribose 5-phosphate <=> D-Ribulose 5-phosphate (R01056, EC 5.3.1.6). Catalysed by ribose 5-phosphate isomerase A: rpiA (KLP38_10135).

Ornithine biosynthesis, glutamate => ornithine (module M00028, complete in this genome):
(1) L-Glutamate => N-Acetyl-L-glutamate. Acetyl-CoA + L-Glutamate <=> CoA + N-Acetyl-L-glutamate (R00259, EC 2.3.1.1). Catalysed by amino-acid N-acetyltransferase: argA (KLP38_10070).
(2) N-Acetyl-L-glutamate => N-Acetyl-L-glutamate 5-phosphate. ATP + N-Acetyl-L-glutamate <=> ADP + N-Acetyl-L-glutamate 5-phosphate (R02649, EC 2.7.2.8). Catalysed by acetylglutamate kinase: argB (KLP38_00800).
(3) N-Acetyl-L-glutamate 5-phosphate => N-Acetyl-L-glutamate 5-semialdehyde. N-Acetyl-L-glutamate 5-semialdehyde + Orthophosphate + NADP+ <=> N-Acetyl-L-glutamate 5-phosphate + NADPH + H+ (R03443, EC 1.2.1.38). Catalysed by N-acetyl-gamma-glutamyl-phosphate reductase: argC (KLP38_00845), argC (KLP38_05855).
(4) N-Acetyl-L-glutamate 5-semialdehyde => N-Acetylornithine. Reaction R02283.
(5) N-Acetylornithine => L-Ornithine. N-Acetylornithine + H2O <=> Acetate + L-Ornithine (R00669, EC 3.5.1.16). Catalysed by acetylornithine deacetylase: argE (KLP38_06765).

Serine biosynthesis, glycerate-3P => serine (module M00020, complete in this genome):
(1) 3-Phospho-D-glycerate <=> 3-Phosphonooxypyruvate. 3-Phospho-D-glycerate + NAD+ <=> 3-Phosphonooxypyruvate + NADH + H+ (R01513, EC 1.1.1.95). Catalysed by D-3-phosphoglycerate dehydrogenase / 2-oxoglutarate reductase: KLP38_05935.
(2) 3-Phosphonooxypyruvate <=> O-Phospho-L-serine. O-Phospho-L-serine + 2-Oxoglutarate <=> 3-Phosphonooxypyruvate + L-Glutamate (R04173, EC 2.6.1.52). Catalysed by phosphoserine aminotransferase: serC (KLP38_03510).
(3) O-Phospho-L-serine => L-Serine. O-Phospho-L-serine + H2O <=> L-Serine + Orthophosphate (R00582, EC 3.1.3.3). Catalysed by phosphoserine phosphatase: serB (KLP38_06760).

Arginine biosynthesis, ornithine => arginine (module M00844, complete in this genome):
(1) Carbamoyl phosphate + L-Ornithine => L-Citrulline. Carbamoyl phosphate + L-Ornithine <=> Orthophosphate + L-Citrulline (R01398, EC 2.1.3.3). Catalysed by ornithine carbamoyltransferase: argF (KLP38_13875).
(2) L-Citrulline + L-Aspartate => N-(L-Arginino)succinate. ATP + L-Citrulline + L-Aspartate <=> AMP + Diphosphate + N-(L-Arginino)succinate (R01954, EC 6.3.4.5). Catalysed by argininosuccinate synthase: argG (KLP38_23290).
(3) N-(L-Arginino)succinate => L-Arginine + Fumarate. N-(L-Arginino)succinate <=> Fumarate + L-Arginine (R01086, EC 4.3.2.1). Catalysed by argininosuccinate lyase: argH (KLP38_13290).

Citrate cycle, first carbon oxidation, oxaloacetate => 2-oxoglutarate (module M00010, complete in this genome):
(1) Oxaloacetate + Acetyl-CoA => Citrate. Citrate + CoA <=> Acetyl-CoA + H2O + Oxaloacetate (R00351, EC 2.3.3.5). Catalysed by 2-methylcitrate synthase: prpC (KLP38_08750).
(2) Citrate => Isocitrate. Citrate <=> cis-Aconitate + H2O (R01325, EC 4.2.1.3). Catalysed by aconitate hydratase 2 / 2-methylisocitrate dehydratase: acnB (KLP38_24605); aconitate hydratase A / 2-methylisocitrate dehydratase: acnA (KLP38_11595). Then: Isocitrate <=> cis-Aconitate + H2O (R01900, EC 4.2.1.3). Catalysed by aconitate hydratase 2 / 2-methylisocitrate dehydratase: acnB; aconitate hydratase A / 2-methylisocitrate dehydratase: acnA. Alternatively: Citrate <=> Isocitrate (R01324, EC 4.2.1.3). Catalysed by aconitate hydratase 2 / 2-methylisocitrate dehydratase: acnB; aconitate hydratase A / 2-methylisocitrate dehydratase: acnA.
(3) Isocitrate => 2-Oxoglutarate. Reaction R01899 then R00268 or R00267 or R00709.

Lysine biosynthesis, succinyl-DAP pathway, aspartate => lysine (module M00016, partly present):
(1) L-Aspartate => 4-Phospho-L-aspartate. Reaction R00480.
(2) 4-Phospho-L-aspartate => L-Aspartate 4-semialdehyde. L-Aspartate 4-semialdehyde + Orthophosphate + NADP+ <=> 4-Phospho-L-aspartate + NADPH + H+ (R02291, EC 1.2.1.11). Catalysed by aspartate-semialdehyde dehydrogenase: asd (KLP38_11495).
(3) L-Aspartate 4-semialdehyde => (2S,4S)-4-Hydroxy-2,3,4,5-tetrahydrodipicolinate. L-Aspartate 4-semialdehyde + Pyruvate <=> (2S,4S)-4-Hydroxy-2,3,4,5-tetrahydrodipicolinate + H2O (R10147, EC 4.3.3.7). Catalysed by 4-hydroxy-tetrahydrodipicolinate synthase: dapA (KLP38_05130), dapA (KLP38_14200).
(4) (2S,4S)-4-Hydroxy-2,3,4,5-tetrahydrodipicolinate => 2,3,4,5-Tetrahydrodipicolinate. 2,3,4,5-Tetrahydrodipicolinate + NAD+ + H2O <=> (2S,4S)-4-Hydroxy-2,3,4,5-tetrahydrodipicolinate + NADH + H+ (R04198, EC 1.17.1.8). Catalysed by 4-hydroxy-tetrahydrodipicolinate reductase: dapB (KLP38_14270), dapB (KLP38_15185). Alternatively: 2,3,4,5-Tetrahydrodipicolinate + NADP+ + H2O <=> (2S,4S)-4-Hydroxy-2,3,4,5-tetrahydrodipicolinate + NADPH + H+ (R04199, EC 1.17.1.8). Catalysed by 4-hydroxy-tetrahydrodipicolinate reductase: dapB.
(5) 2,3,4,5-Tetrahydrodipicolinate => N-Succinyl-2-L-amino-6-oxoheptanedioate. Succinyl-CoA + 2,3,4,5-Tetrahydrodipicolinate + H2O <=> CoA + N-Succinyl-2-L-amino-6-oxoheptanedioate (R04365, EC 2.3.1.117). Catalysed by 2,3,4,5-tetrahydropyridine-2,6-dicarboxylate N-succinyltransferase: dapD (KLP38_09055).
(6) N-Succinyl-2-L-amino-6-oxoheptanedioate => N-Succinyl-LL-2,6-diaminoheptanedioate. N-Succinyl-LL-2,6-diaminoheptanedioate + 2-Oxoglutarate <=> N-Succinyl-2-L-amino-6-oxoheptanedioate + L-Glutamate (R04475, EC 2.6.1.17). Catalysed by N-succinyldiaminopimelate aminotransferase: dapC (KLP38_09050).
(7) N-Succinyl-LL-2,6-diaminoheptanedioate => LL-2,6-Diaminoheptanedioate. N-Succinyl-LL-2,6-diaminoheptanedioate + H2O <=> Succinate + LL-2,6-Diaminoheptanedioate (R02734, EC 3.5.1.18). Catalysed by succinyl-diaminopimelate desuccinylase: dapE (KLP38_09070).
(8) LL-2,6-Diaminoheptanedioate <=> meso-2,6-Diaminoheptanedioate (R02735, EC 5.1.1.7). Catalysed by diaminopimelate epimerase: dapF (KLP38_00880).
(9) meso-2,6-Diaminoheptanedioate => L-Lysine. meso-2,6-Diaminoheptanedioate <=> L-Lysine + CO2 (R00451, EC 4.1.1.20). Catalysed by diaminopimelate decarboxylase: lysA (KLP38_15505).

Shikimate pathway, phosphoenolpyruvate + erythrose-4P => chorismate (module M00022, partly present):
(1) Phosphoenolpyruvate + D-Erythrose 4-phosphate => 2-Dehydro-3-deoxy-D-arabino-heptonate 7-phosphate. Phosphoenolpyruvate + D-Erythrose 4-phosphate + H2O <=> 2-Dehydro-3-deoxy-D-arabino-heptonate 7-phosphate + Orthophosphate (R01826, EC 2.5.1.54). Catalysed by 3-deoxy-7-phosphoheptulonate synthase: KLP38_28070.
(2) 2-Dehydro-3-deoxy-D-arabino-heptonate 7-phosphate => 3-Dehydroquinate. Reaction R03083.
(3) 3-Dehydroquinate => 3-Dehydroshikimate. 3-Dehydroquinate <=> 3-Dehydroshikimate + H2O (R03084, EC 4.2.1.10). Catalysed by 3-dehydroquinate dehydratase II: aroQ (KLP38_14415).
(4) 3-Dehydroshikimate => Shikimate. Shikimate + NADP+ <=> 3-Dehydroshikimate + NADPH + H+ (R02413, EC 1.1.1.25). Catalysed by shikimate dehydrogenase: aroE (KLP38_14370).
(5) Shikimate => Shikimate 3-phosphate. Reaction R02412.
(6) Shikimate 3-phosphate => 5-O-(1-Carboxyvinyl)-3-phosphoshikimate. Phosphoenolpyruvate + Shikimate 3-phosphate <=> Orthophosphate + 5-O-(1-Carboxyvinyl)-3-phosphoshikimate (R03460, EC 2.5.1.19). Catalysed by 3-phosphoshikimate 1-carboxyvinyltransferase: aroA (KLP38_03530).
(7) 5-O-(1-Carboxyvinyl)-3-phosphoshikimate => Chorismate. 5-O-(1-Carboxyvinyl)-3-phosphoshikimate <=> Chorismate + Orthophosphate (R01714, EC 4.2.3.5). Catalysed by chorismate synthase: aroC (KLP38_06115).

Further reactions:
  L-Cystathionine => L-Homocysteine. L-Cystathionine + H2O <=> L-Homocysteine + Ammonia + Pyruvate (R01286, EC 4.4.1.13). Catalysed by cysteine-S-conjugate beta-lyase: metC (KLP38_26070); cysteine-S-conjugate beta-lyase: KLP38_27435.
  N-Acetyl-L-citrulline => L-Citrulline. N-Acetyl-L-citrulline + H2O <=> Acetate + L-Citrulline (R09107, EC 3.5.1.16). Catalysed by acetylornithine deacetylase: argE.
  L-Threonine => 2-Oxobutanoate. L-Threonine <=> 2-Oxobutanoate + Ammonia (R00996, EC 4.3.1.19). Catalysed by threonine dehydratase: ilvA (KLP38_01830).
  L-Methionine => S-Adenosyl-L-methionine. Orthophosphate + Diphosphate + S-Adenosyl-L-methionine <=> ATP + L-Methionine + H2O (R00177, EC 2.5.1.6). Catalysed by S-adenosylmethionine synthetase: metK (KLP38_00895).
  1-(2-Carboxyphenylamino)-1-deoxy-D-ribulose 5-phosphate => Indoleglycerol phosphate. 1-(2-Carboxyphenylamino)-1-deoxy-D-ribulose 5-phosphate <=> Indoleglycerol phosphate + CO2 + H2O (R03508, EC 4.1.1.48). Catalysed by indole-3-glycerol phosphate synthase: trpC (KLP38_15020).
  Indoleglycerol phosphate => L-Tryptophan. L-Serine + Indoleglycerol phosphate <=> L-Tryptophan + D-Glyceraldehyde 3-phosphate + H2O (R02722, EC 4.2.1.20). Catalysed by tryptophan synthase alpha chain: trpA (KLP38_11465).
  L-Arginine => L-Ornithine + Urea. L-Arginine + H2O <=> L-Ornithine + Urea (R00551, EC 3.5.3.1). Catalysed by arginase: rocF (KLP38_20660).
  D-Fructose 1,6-bisphosphate <=> D-Glyceraldehyde 3-phosphate. D-Fructose 1,6-bisphosphate <=> Glycerone phosphate + D-Glyceraldehyde 3-phosphate (R01068, EC 4.1.2.13). Catalysed by fructose-bisphosphate aldolase, class II: fba (KLP38_02540).
  (R)-2-Methylmalate => 2-Methylmaleate. (R)-2-Methylmalate <=> 2-Methylmaleate + H2O (R03896, EC 4.2.1.35). Catalysed by 3-isopropylmalate/(R)-2-methylmalate dehydratase large subunit: KLP38_25930.
  2-Methylmaleate => D-erythro-3-Methylmalate. 2-Methylmaleate + H2O <=> D-erythro-3-Methylmalate (R03898, EC 4.2.1.35). Catalysed by 3-isopropylmalate/(R)-2-methylmalate dehydratase large subunit: KLP38_25930.
  D-erythro-3-Methylmalate => 2-Oxobutanoate. 2-Oxobutanoate + CO2 + NADH + H+ <=> D-erythro-3-Methylmalate + NAD+ (R00994, EC 1.1.1.85). Catalysed by 3-isopropylmalate dehydrogenase: leuB (KLP38_11500).
  L-Serine => O-Acetyl-L-serine. L-Serine + Acetyl-CoA <=> O-Acetyl-L-serine + CoA (R00586, EC 2.3.1.30). Catalysed by serine O-acetyltransferase: cysE (KLP38_05645).
  alpha-Isopropylmalate => (2R,3S)-3-Isopropylmalate. (2R,3S)-3-Isopropylmalate <=> alpha-Isopropylmalate (R10170, EC 4.2.1.33). Catalysed by 3-isopropylmalate/(R)-2-methylmalate dehydratase large subunit: KLP38_25930.
  (2R,3S)-3-Isopropylmalate => 4-Methyl-2-oxopentanoate. (2R,3S)-3-Isopropylmalate + NAD+ <=> 4-Methyl-2-oxopentanoate + CO2 + NADH + H+ (R10052, EC 1.1.1.85). Catalysed by 3-isopropylmalate dehydrogenase: leuB.
  L-Serine => Pyruvate. L-Serine <=> Pyruvate + Ammonia (R00220, EC 4.3.1.19). Catalysed by threonine dehydratase: ilvA.
  O-Acetyl-L-serine => S-Sulfo-L-cysteine. O-Acetyl-L-serine + Thiosulfate <=> S-Sulfo-L-cysteine + Acetate (R03132, EC 2.5.1.144). Catalysed by S-sulfo-L-cysteine synthase (O-acetyl-L-serine-dependent): cysM (KLP38_03590).
  L-Histidinol => L-Histidine. L-Histidinol + 2 NAD+ + H2O <=> L-Histidine + 2 NADH + 2 H+ (R01158, EC 1.1.1.23). Catalysed by histidinol dehydrogenase: hisD.

Modules complete in this genome:
  Valine/isoleucine biosynthesis, pyruvate => valine / 2-oxobutanoate => isoleucine (M00019)
  Serine biosynthesis, glycerate-3P => serine (M00020)
  Tryptophan biosynthesis, chorismate => tryptophan (M00023)
  Histidine biosynthesis, PRPP => histidine (M00026)
  Ornithine biosynthesis, glutamate => ornithine (M00028)
  Citrate cycle, first carbon oxidation, oxaloacetate => 2-oxoglutarate (M00010)
  Glycolysis, core module involving three-carbon compounds (M00002)
  Pentose phosphate pathway, non-oxidative phase, fructose-6P => ribose-5P (M00007)
  Isoleucine biosynthesis, threonine => 2-oxobutanoate => isoleucine (M00570)
  Leucine biosynthesis, 2-oxoisovalerate => 2-oxoisocaproate (M00432)
  Arginine biosynthesis, ornithine => arginine (M00844)
